Sesquiterpenoid and triterpenoid biosynthesis in Croceibacter atlanticus (strain ATCC BAA-628 / HTCC2559 / KCTC 12090)
Subsystem of Path2Models BMID000000141338, a genome-scale metabolic model of Croceibacter atlanticus (strain ATCC BAA-628 / HTCC2559 / KCTC 12090). It holds 1 reaction.
The model assigns no subsystems; reactions are grouped by the KEGG pathway of their KEGG reaction, so a group may be only a fragment of its pathway. Arrows are two-way because the pipeline did not curate directions.

1. 2-trans,6-trans-farnesol:NADP+ 1-oxidoreductase (MNXR7098_i), EC 1.1.1.216
   H(+) + (2E,6E)-farnesal + NADPH <=> (2E,6E)-farnesol + NADP(+)  (intracellular)